One subsystem of Orth2011_E.coli_MetabolicNetwork (findCP/findCPcli), a genome-scale metabolic model of Escherichia coli str. K-12 substr. MG1655: 10 reactions and 2 genes.

- Acetaldehyde + CoA + NAD+ => Acetyl-CoA + H+ + NADH in the cytoplasm. acetaldehyde dehydrogenase (acetylating) (EC 1.2.1.10), no gene assigned.
- Acetyl-CoA + Phosphate <=> Acetyl phosphate + CoA in the cytoplasm. phosphotransacetylase (EC 2.3.1.8), no gene assigned.
- Acetate + ATP <=> Acetyl phosphate + ADP in the cytoplasm. acetate kinase (EC 2.7.2.1, 2.7.2.15), no gene assigned.
- Acetate + ATP + CoA => Acetyl-CoA + AMP + Diphosphate in the cytoplasm. acetyl-CoA synthetase (EC 6.2.1.1), encoded by acs.
- Acetaldehyde + H+ + NADH => NAD+ in the cytoplasm. alcohol dehydrogenase (ethanol) (EC 1.1.1.1, 1.1.1.71), no gene assigned.
- D-Lactate + NAD+ => H+ + NADH + Pyruvate in the cytoplasm. D-lactate dehydrogenase (EC 1.1.1.28), no gene assigned.
- CoA + Pyruvate => Acetyl-CoA + Formate in the cytoplasm. pyruvate formate lyase (EC 2.3.1.54), no gene assigned. Closed in the default model.
- Formate + H+ => CO2 + H2 in the cytoplasm. Formate-hydrogen lyase, no gene assigned. Closed in the default model.
- CoA + 2 flavodoxin semi oxidized + Pyruvate => Acetyl-CoA + CO2 + 2 Flavodoxin reduced + H+ in the cytoplasm. pyruvate synthase, no gene assigned.
- H+ + Oxaloacetate => CO2 + Pyruvate in the cytoplasm. oxaloacetate decarboxylase (EC 1.1.1.38, 1.1.1.40, 4.1.1.3), encoded by eda. Closed in the default model.

Subsystem: Pyruvate Metabolism